Pentose and glucuronate interconversions in Comamonas testosteroni KF 1
Subsystem of AGORA2 Comamonas testosteroni KF 1, a genome-scale metabolic model of Comamonas testosteroni KF 1, version 2.01. It holds 3 reactions and 5 genes.

- 2,5-Dioxopentanoate + H2O + NADP+ <=> 2-Oxoglutarate + 2 H+ + NADPH in the cytosol. 2,5-dioxopentanoate:NADP+ 5-oxidoreductase (EC 1.2.1.3, 1.2.1.26), encoded by CTESDRAFT_RS03410 or CTESDRAFT_RS22330 or CTESDRAFT_RS24290. MetaNetX MNXR5727.
- D-ribulose 5-phosphate(2-) <=> D-Arabinose 5-phosphate in the cytosol. arabinose-5-phosphate isomerase (EC 5.3.1.13), encoded by CTESDRAFT_RS25880. MetaNetX MNXR300.
- D-Altronate => 2-Dehydro-3-deoxy-D-gluconate + H2O in the cytosol. altronate hydrolase (EC 4.2.1.7), encoded by CTESDRAFT_RS05800. MetaNetX MNXR686.